A KEGG organism pathway
Organism: Enterobacter sp. R4-368 (Prokaryotes > Bacteria > Enterobacteria > Enterobacter)
Derived from the reference map by orthology, which does not show that the pathway is active here.

Reactions
* 1D-myo-Inositol 3-phosphate => myo-Inositol. 1D-myo-Inositol 3-phosphate + H2O <=> myo-Inositol + Orthophosphate (R01187, EC 3.1.3.25). Catalysed by myo-inositol-1(or 4)-monophosphatase: H650_08490, H650_17020.
* Inositol 1-phosphate => myo-Inositol. Inositol 1-phosphate + H2O <=> myo-Inositol + Orthophosphate (R01185, EC 3.1.3.25). Catalysed by myo-inositol-1(or 4)-monophosphatase: H650_08490, H650_17020.
* Glycerone phosphate => D-Glyceraldehyde 3-phosphate. D-Glyceraldehyde 3-phosphate <=> Glycerone phosphate (R01015, EC 5.3.1.1). Catalysed by triosephosphate isomerase (TIM): H650_15725.
* myo-Inositol 4-phosphate => myo-Inositol. myo-Inositol 4-phosphate + H2O <=> myo-Inositol + Orthophosphate (R01186, EC 3.1.3.25). Catalysed by myo-inositol-1(or 4)-monophosphatase: H650_08490, H650_17020.
* Phytic acid => Inositol 1,2,3,5,6-pentakisphosphate. Phytic acid + H2O <=> Inositol 1,2,3,5,6-pentakisphosphate + Orthophosphate (R03372, EC 3.1.3.26). Catalysed by 4-phytase / acid phosphatase: H650_02130.

Name of this pathway: Inositol phosphate metabolism - Enterobacter sp. R4-368
KEGG pathway enr00562
Class: Metabolism > Carbohydrate metabolism
